AGORA2 Escherichia coli O103H2 str CVM9450: Sulfur metabolism
Organism: Escherichia coli O103H2 str CVM9450
12 reactions and 20 genes.

- S-Alkyl-L-cysteine S-oxide <-> 2-aminoacrylic acid + Alkyl sulfenate in the cytosol. S-Alkyl-L-cysteine S-oxide alkyl-sulfenate-lyase, encoded by BD93_RS11050 or WP_001295517.1.
- Menaquinol 8 + Phosphoadenosine phosphosulfate -> 2 H+ + Menaquinone 8 + adenosine 3,5-bismonophosphate(4-) + Sulfite in the cytosol. Adenosine phosphosulfate reductase (Menaquinol) (EC 1.8.4.8), encoded by 1165941.3.120_12.peg.
- 5 H+ + 3 NADPH + Sulfite -> 3 H2O + Hydrogen sulfide + 3 NADP+ in the cytosol. sulfite reductase (NADPH2) (EC 1.8.1.2), encoded by 1165941.3.121_14.peg or 1165941.3.122_15.peg.
- hydrogen cyanide + thiosulfate(2-) <-> H+ + Sulfite + thiocyanate in the cytosol. Thiosulfate Sulfurtransferase (EC 2.8.1.1), encoded by BD93_RS08965.
- 2 Aryl thiol + Hydroperoxide <-> H2O + alcohol + Oxidized thiol-containing reductant (R-S-S-R) in the cytosol. thiol-containing-reductant:hydroperoxide oxidoreductase, encoded by WP_001068682.1.
- H2O + S-Methyl-3-phospho-1-thio-D-glycerate <-> H+ + S-Methyl-1-thio-D-glycerate + phosphate in the cytosol. S-Methyl-3-phospho-1-thio-D-glycerate phosphohydrolase, encoded by BD93_RS09160 or WP_001031729.1.
- phosphate + Sulfoacetaldehyde -> Acetyl phosphate + H+ + Sulfite in the cytosol. Sulfoacetaldehyde acetyltransferase (EC 2.3.3.15), encoded by BD93_RS23320 or WP_001285908.1.
- ATP + GTP + H2O + sulfate -> 5-adenylyl sulfate(2-) + GDP + phosphate + Diphosphate in the cytosol. Sulfate adenyltransferase (EC 2.7.7.4), encoded by BD93_RS25755 and (BD93_RS25750 or WP_000372392.1).
- 2-Oxoglutarate + O2 + Taurine -> Aminoacetaldehyde + CO2 + H+ + Sulfite + Succinate in the cytosol. Taurine dioxygenase (EC 1.14.11.17), encoded by BD93_RS23160.
- Reduced FMN + O2 + Taurine -> Aminoacetaldehyde + FMN + H2O + H+ + Sulfite in the cytosol. FMN-dependent monooxygenase taurine, encoded by WP_000055996.1 or BD93_RS13495.
- H2O + Phosphoadenosine phosphosulfate + Reduced thioredoxin -> AMP + 2 H+ + phosphate + Sulfite + Oxidized thioredoxin in the cytosol. AMP,sulfite:thioredoxin-disulfide oxidoreductase(adenosine-5-phosphosulfate-forming) (EC 1.8.4.10), encoded by unknown gene and BD93_RS25695.
- H+ + NADPH + Oxidized thioredoxin <-> NADP+ + Reduced thioredoxin in the cytosol. Thioredoxin reductase (EC 1.8.1.9), encoded by WP_000537418.1 or BD93_RS00360.